One subsystem of bin_101 (msysbio/microbetag), a genome-scale metabolic model of an organism or community that the file does not name: 7 reactions and 8 genes.
The model file names no subsystems; reactions are grouped by the subsystem or pathway that their identifiers have in BiGG, VMH, KEGG or MetaCyc, so a group may be only a fragment of its pathway.

1. UDP N acetylglucosamine diphosphorylase, EC 2.7.7.23
   N-Acetyl-D-glucosamine 1-phosphate + H+ + UTP <=> Diphosphate + UDP-N-acetyl-D-galactosamine  (cytosol)
   Genes: c_000000005852_19
   MetaNetX MNXR105047

2. Glutamine synthetase, EC 6.3.1.2
   ATP + L-Glutamate + Ammonium => ADP + L-Glutamine + H+ + Phosphate  (cytosol)
   Genes: c_000000001810_24 or c_000000050535_1
   Rhea 16169, 16170; KEGG R00253; MetaNetX MNXR100024

3. Glutaminase, EC 1.4.1.13, 1.4.7.1, 3.5.1.2, 3.5.1.38, 4.3.3.6, 6.3.4.2, 6.3.5.2, 6.3.5.4, 6.3.5.5
   L-Glutamine + H2O => L-Glutamate + Ammonium  (cytosol)
   Genes: c_000000001810_25 or c_000000113744_4
   Rhea 15889, 15890; KEGG R00256; MetaNetX MNXR100030

4. Glutamate dehydrogenase  NAD, EC 1.4.1.2, 1.4.1.3, 1.4.1.4
   L-Glutamate + H2O + NAD+ <=> 2-Oxoglutarate + H+ + NADH + Ammonium  (cytosol)
   Genes: c_000000019362_25
   Rhea 15133, 15134; KEGG R00243; MetaNetX MNXR100085

5. Glutamate dehydrogenase (NADP), EC 1.4.1.13, 1.4.1.3, 1.4.1.4
   L-Glutamate + H2O + NADP+ <=> 2-Oxoglutarate + H+ + NADPH + Ammonium  (cytosol)
   Genes: c_000000019362_25
   Rhea 11612, 11613; KEGG R00248; MetaNetX MNXR100086

6. Glutamate synthase  NADH2, EC 1.4.1.14
   2-Oxoglutarate + L-Glutamine + H+ + NADH => 2 L-Glutamate + NAD+  (cytosol)
   Genes: c_000000002415_22 or c_000000113744_4
   Rhea 13753, 13754; KEGG R00093; MetaNetX MNXR100289

7. Glutamate synthase (NADPH), EC 1.4.1.13
   2-Oxoglutarate + L-Glutamine + H+ + NADPH => 2 L-Glutamate + NADP+  (cytosol)
   Genes: c_000000002415_22 or c_000000031733_2 or c_000000113744_4
   Rhea 15501, 15502; KEGG R00114; MetaNetX MNXR100291

Genes: c_000000001810_24, c_000000050535_1, c_000000019362_25, c_000000001810_25, c_000000113744_4, c_000000002415_22, c_000000031733_2, c_000000005852_19

Subsystem: Glutamate metabolism